# Biosynthesis of cofactors - Cupriavidus malaysiensis (part 2 of 2)
KEGG pathway cup01240
Organism: Cupriavidus malaysiensis (Prokaryotes > Bacteria > Betaproteobacteria > Cupriavidus)
Derived from the reference map by orthology, which does not show that the pathway is active here.
Only part of this genome's gene assignments is listed here.

Pimeloyl-ACP biosynthesis, BioC-BioH pathway, malonyl-ACP => pimeloyl-ACP (module M00572, partly present):
6) Glutaryl-[acp] methyl ester => 3-Ketopimeloyl-[acp] methyl ester. Glutaryl-[acp] methyl ester + Malonyl-[acyl-carrier protein] <=> 3-Ketopimeloyl-[acp] methyl ester + CO2 + Acyl-carrier protein (R10119, EC 2.3.1.179, 2.3.1.41). Catalysed by 3-oxoacyl-[acyl-carrier-protein] synthase I: BKK80_27730, BKK80_29360; 3-oxoacyl-[acyl-carrier-protein] synthase II: BKK80_15590, BKK80_23870, BKK80_29345.
7) 3-Ketopimeloyl-[acp] methyl ester => 3-Hydroxypimeloyl-[acp] methyl ester. 3-Ketopimeloyl-[acp] methyl ester + NADPH + H+ <=> 3-Hydroxypimeloyl-[acp] methyl ester + NADP+ (R10120, EC 1.1.1.100). Catalysed by 3-oxoacyl-[acyl-carrier protein] reductase: fabG, BKK80_06700, BKK80_18225, BKK80_21490, BKK80_22930, BKK80_24065, BKK80_29350, BKK80_31535, BKK80_33105.
8) 3-Hydroxypimeloyl-[acp] methyl ester => Enoylpimeloyl-[acp] methyl ester. 3-Hydroxypimeloyl-[acp] methyl ester <=> Enoylpimeloyl-[acp] methyl ester + H2O (R10121, EC 4.2.1.59). Catalysed by 3-hydroxyacyl-[acyl-carrier-protein] dehydratase: BKK80_10085, BKK80_27345.
9) Enoylpimeloyl-[acp] methyl ester => Pimeloyl-[acyl-carrier protein] methyl ester. Enoylpimeloyl-[acp] methyl ester + NADPH + H+ <=> Pimeloyl-[acyl-carrier protein] methyl ester + NADP+ (R10122, EC 1.3.1.10). Catalysed by enoyl-[acyl-carrier protein] reductase I: BKK80_05145, BKK80_15025.
10) Pimeloyl-[acyl-carrier protein] methyl ester => Pimeloyl-[acyl-carrier protein]. Reaction R09725.

Ubiquinone biosynthesis, prokaryotes, chorismate (+ polyprenyl-PP) => ubiquinol (module M00117, partly present):
1) Chorismate <=> 4-Hydroxybenzoate. 4-Hydroxybenzoate + Pyruvate <=> Chorismate (R01302, EC 4.1.3.40). Catalysed by chorismate lyase: BKK80_18230.
2) 4-Hydroxybenzoate + all-trans-Polyprenyl diphosphate => 4-Hydroxy-3-polyprenylbenzoate. all-trans-Polyprenyl diphosphate + 4-Hydroxybenzoate <=> 4-Hydroxy-3-polyprenylbenzoate + Diphosphate (R05000, EC 2.5.1.39). Catalysed by 4-hydroxybenzoate polyprenyltransferase: BKK80_17930.
3) 4-Hydroxy-3-polyprenylbenzoate => 2-Polyprenylphenol. 2-Polyprenylphenol + CO2 <=> 4-Hydroxy-3-polyprenylbenzoate (R04985, EC 4.1.1.98). Catalysed by 4-hydroxy-3-polyprenylbenzoate decarboxylase: BKK80_16790; flavin prenyltransferase: BKK80_19085.
4) 2-Polyprenylphenol => 2-Polyprenyl-6-hydroxyphenol. Reaction R08768.
5) 2-Polyprenyl-6-hydroxyphenol => 2-Polyprenyl-6-methoxyphenol. 2-Polyprenyl-6-hydroxyphenol + S-Adenosyl-L-methionine <=> 2-Polyprenyl-6-methoxyphenol + S-Adenosyl-L-homocysteine (R08769, EC 2.1.1.222). Catalysed by 2-polyprenyl-6-hydroxyphenyl methylase / 3-demethylubiquinone-9 3-methyltransferase: BKK80_06325.
6) 2-Polyprenyl-6-methoxyphenol => 2-Methoxy-6-all-trans-polyprenyl-1,4-benzoquinol. 2-Polyprenyl-6-methoxyphenol + Oxygen <=> 2-Methoxy-6-all-trans-polyprenyl-1,4-benzoquinol + H2O (R12658, EC 1.14.13.-). Catalysed by 2-octaprenyl-6-methoxyphenol hydroxylase: BKK80_04235.
7) 2-Methoxy-6-all-trans-polyprenyl-1,4-benzoquinol => 5-Methoxy-2-methyl-3-(all-trans-polyprenyl)benzene-1,4-diol. S-Adenosyl-L-methionine + 2-Methoxy-6-all-trans-polyprenyl-1,4-benzoquinol <=> S-Adenosyl-L-homocysteine + 5-Methoxy-2-methyl-3-(all-trans-polyprenyl)benzene-1,4-diol (R09737, EC 2.1.1.201). Catalysed by demethylmenaquinone methyltransferase / 2-methoxy-6-polyprenyl-1,4-benzoquinol methylase: BKK80_03940.
8) 5-Methoxy-2-methyl-3-(all-trans-polyprenyl)benzene-1,4-diol => 3-Demethylubiquinol. 5-Methoxy-2-methyl-3-(all-trans-polyprenyl)benzene-1,4-diol + Reduced acceptor + Oxygen <=> 3-Demethylubiquinol + Acceptor + H2O (R12067, EC 1.14.99.60). Catalysed by 3-demethoxyubiquinol 3-hydroxylase: BKK80_18635.
9) 3-Demethylubiquinol => Ubiquinol. S-Adenosyl-L-methionine + 3-Demethylubiquinol <=> S-Adenosyl-L-homocysteine + Ubiquinol (R12657, EC 2.1.1.64). Catalysed by 2-polyprenyl-6-hydroxyphenyl methylase / 3-demethylubiquinone-9 3-methyltransferase: BKK80_06325.

Heme biosynthesis, bacteria, glutamyl-tRNA => coproporphyrin III => heme (module M00926, partly present):
1) L-Glutamyl-tRNA(Glu) => (S)-4-Amino-5-oxopentanoate. Reaction R04109 (BKK80_19060), as in step 2 of module M00121.
2) (S)-4-Amino-5-oxopentanoate => 5-Aminolevulinate. Reaction R02272 (BKK80_06115), as in step 3 of module M00121.
3) 5-Aminolevulinate => Porphobilinogen. Reaction R00036 (BKK80_19565), as in step 4 of module M00121.
4) Porphobilinogen => Hydroxymethylbilane. Reaction R00084 (BKK80_17135), as in step 5 of module M00121.
5) Hydroxymethylbilane => Uroporphyrinogen III. Reaction R03165 (BKK80_17130), as in step 6 of module M00121.
6) Uroporphyrinogen III => Coproporphyrinogen III. Reaction R03197 (BKK80_00605), as in step 7 of module M00121.
7) Coproporphyrinogen III => Coproporphyrin III. Coproporphyrinogen III + 3 Oxygen <=> Coproporphyrin III + 3 Hydrogen peroxide (R04178, EC 1.3.3.15). Catalysed by protoporphyrinogen/coproporphyrinogen III oxidase: BKK80_23305.
8) Coproporphyrin III => Fe-coproporphyrin III. Fe-coproporphyrin III + 2 H+ <=> Coproporphyrin III + Fe2+ (R11329, EC 4.99.1.9). Catalysed by protoporphyrin/coproporphyrin ferrochelatase: BKK80_07840.
9) Fe-coproporphyrin III => Heme. Reaction R11522.

NAD biosynthesis, tryptophan => quinolinate => NAD (module M00912, partly present):
1) L-Tryptophan => L-Formylkynurenine. L-Tryptophan + Oxygen <=> L-Formylkynurenine (R00678, EC 1.13.11.11). Catalysed by tryptophan 2,3-dioxygenase: BKK80_16635.
2) L-Formylkynurenine => L-Kynurenine. L-Formylkynurenine + H2O <=> Formate + L-Kynurenine (R01959, EC 3.5.1.9). Catalysed by arylformamidase: BKK80_25115; arylformamidase: BKK80_16625.
3) L-Kynurenine => 3-Hydroxy-L-kynurenine. Reaction R01960.
4) 3-Hydroxy-L-kynurenine => 3-Hydroxyanthranilate. 3-Hydroxy-L-kynurenine + H2O <=> 3-Hydroxyanthranilate + L-Alanine (R02668, EC 3.7.1.3). Catalysed by kynureninase: BKK80_16630.
5) 3-Hydroxyanthranilate => 2-Amino-3-carboxymuconate semialdehyde. 3-Hydroxyanthranilate + Oxygen <=> 2-Amino-3-carboxymuconate semialdehyde (R02665, EC 1.13.11.6). Catalysed by 3-hydroxyanthranilate 3,4-dioxygenase: BKK80_32985.
6) 2-Amino-3-carboxymuconate semialdehyde => Quinolinate. Quinolinate + H2O <=> 2-Amino-3-carboxymuconate semialdehyde (R04293). Non-enzymatic.
7) Quinolinate => Nicotinate D-ribonucleotide. Reaction R03348 (BKK80_17600), as in step 3 of module M00115.
8) Nicotinate D-ribonucleotide => Deamino-NAD+. Reaction R03005 (BKK80_06605), as in step 4 of module M00115.
9) Deamino-NAD+ => NAD+. Reaction R00257 (BKK80_06185), as in step 5 of module M00115.

De novo pyrimidine biosynthesis, glutamine (+ PRPP) => UMP (module M00051, partly present):
1) L-Glutamine => Carbamoyl phosphate. 2 ATP + L-Glutamine + HCO3- + H2O <=> 2 ADP + Orthophosphate + L-Glutamate + Carbamoyl phosphate (R00575, EC 6.3.5.5). Catalysed by carbamoyl-phosphate synthase large subunit: BKK80_15145, BKK80_31855; carbamoyl-phosphate synthase small subunit: BKK80_15155.
2) Carbamoyl phosphate => N-Carbamoyl-L-aspartate. Carbamoyl phosphate + L-Aspartate <=> Orthophosphate + N-Carbamoyl-L-aspartate (R01397, EC 2.1.3.2). Catalysed by aspartate carbamoyltransferase catalytic subunit: BKK80_17095.
3) N-Carbamoyl-L-aspartate => (S)-Dihydroorotate. (S)-Dihydroorotate + H2O <=> N-Carbamoyl-L-aspartate (R01993, EC 3.5.2.3). Catalysed by dihydroorotase: BKK80_04110, BKK80_17090.
4) (S)-Dihydroorotate => Orotate. (S)-Dihydroorotate + Quinone <=> Orotate + Hydroquinone (R01868, EC 1.3.5.2). Catalysed by dihydroorotate dehydrogenase: BKK80_12985.
5) Orotate + 5-Phospho-alpha-D-ribose 1-diphosphate => Orotidine 5'-phosphate. Orotidine 5'-phosphate + Diphosphate <=> Orotate + 5-Phospho-alpha-D-ribose 1-diphosphate (R01870, EC 2.4.2.10). Catalysed by orotate phosphoribosyltransferase: BKK80_02820.
6) Orotidine 5'-phosphate => UMP. Orotidine 5'-phosphate <=> UMP + CO2 (R00965, EC 4.1.1.23). Catalysed by orotidine-5'-phosphate decarboxylase: BKK80_18190.

Thiamine biosynthesis, prokaryotes, AIR (+ DXP/glycine) => TMP/TPP (module M00895, partly present):
1) Sulfur-carrier protein => Adenylyl-[sulfur-carrier protein]. Reaction R07459.
2) Adenylyl-[sulfur-carrier protein] => Thiocarboxy-[sulfur-carrier protein]. Reaction R07461.
3) New starting compound: Glycine => Iminoglycine. Glycine + Oxygen <=> Iminoglycine + Hydrogen peroxide (R07463, EC 1.4.3.19). Catalysed by glycine oxidase: BKK80_02880.
4) 1-Deoxy-D-xylulose 5-phosphate + Iminoglycine + Thiocarboxy-[sulfur-carrier protein] => 2-[(2R,5Z)-2-Carboxy-4-methylthiazol-5(2H)-ylidene]ethyl phosphate. 1-Deoxy-D-xylulose 5-phosphate + Iminoglycine + Thiocarboxy-[sulfur-carrier protein] <=> 2-[(2R,5Z)-2-Carboxy-4-methylthiazol-5(2H)-ylidene]ethyl phosphate + Sulfur-carrier protein + 2 H2O (R10247, EC 2.8.1.10). Catalysed by thiazole synthase: BKK80_02890.
5) 2-[(2R,5Z)-2-Carboxy-4-methylthiazol-5(2H)-ylidene]ethyl phosphate => 2-(2-Carboxy-4-methylthiazol-5-yl)ethyl phosphate. Reaction R09977.
6) New starting compound: Aminoimidazole ribotide => 4-Amino-2-methyl-5-(phosphooxymethyl)pyrimidine. Aminoimidazole ribotide + S-Adenosyl-L-methionine <=> 4-Amino-2-methyl-5-(phosphooxymethyl)pyrimidine + 5'-Deoxyadenosine + L-Methionine + Formate + CO (R03472, EC 4.1.99.17). Catalysed by phosphomethylpyrimidine synthase: BKK80_02875.
7) 4-Amino-2-methyl-5-(phosphooxymethyl)pyrimidine => 4-Amino-5-hydroxymethyl-2-methylpyrimidine diphosphate. ATP + 4-Amino-2-methyl-5-(phosphooxymethyl)pyrimidine <=> ADP + 4-Amino-5-hydroxymethyl-2-methylpyrimidine diphosphate (R04509, EC 2.7.4.7). Catalysed by hydroxymethylpyrimidine/phosphomethylpyrimidine kinase: BKK80_02925.
8) 4-Amino-5-hydroxymethyl-2-methylpyrimidine diphosphate + 2-(2-Carboxy-4-methylthiazol-5-yl)ethyl phosphate => Thiamin monophosphate. 4-Amino-5-hydroxymethyl-2-methylpyrimidine diphosphate + 2-(2-Carboxy-4-methylthiazol-5-yl)ethyl phosphate <=> Thiamin monophosphate + Diphosphate + CO2 (R10712, EC 2.5.1.3). Catalysed by thiamine-phosphate pyrophosphorylase: BKK80_02895.
9) Thiamin monophosphate => Thiamin diphosphate. ATP + Thiamin monophosphate <=> ADP + Thiamin diphosphate (R00617, EC 2.7.4.16). Catalysed by thiamine-monophosphate kinase: BKK80_18175.

Pyridoxal phosphate biosynthesis, erythrose-4P => pyridoxal-P (module M00124, partly present):
1) D-Erythrose 4-phosphate <=> 4-Phospho-D-erythronate. Reaction R01825.
2) 4-Phospho-D-erythronate <=> 2-Oxo-3-hydroxy-4-phosphobutanoate. Reaction R04210.
3) 2-Oxo-3-hydroxy-4-phosphobutanoate <=> O-Phospho-4-hydroxy-L-threonine. O-Phospho-4-hydroxy-L-threonine + 2-Oxoglutarate <=> 2-Oxo-3-hydroxy-4-phosphobutanoate + L-Glutamate (R05085, EC 2.6.1.52). Catalysed by phosphoserine aminotransferase: BKK80_06345, BKK80_31770.
4) O-Phospho-4-hydroxy-L-threonine => 2-Amino-3-oxo-4-phosphonooxybutyrate. O-Phospho-4-hydroxy-L-threonine + NAD+ <=> 2-Amino-3-oxo-4-phosphonooxybutyrate + NADH + H+ (R05681, EC 1.1.1.262). Catalysed by 4-hydroxythreonine-4-phosphate dehydrogenase: BKK80_04280.
5) 2-Amino-3-oxo-4-phosphonooxybutyrate => 3-Amino-2-oxopropyl phosphate. 2-Amino-3-oxo-4-phosphonooxybutyrate <=> 3-Amino-2-oxopropyl phosphate + CO2 (R07406, EC 1.1.1.262). Catalysed by 4-hydroxythreonine-4-phosphate dehydrogenase: BKK80_04280.
6) 3-Amino-2-oxopropyl phosphate => Pyridoxine phosphate. 3-Amino-2-oxopropyl phosphate + 1-Deoxy-D-xylulose 5-phosphate <=> Pyridoxine phosphate + Orthophosphate + 2 H2O (R05838, EC 2.6.99.2). Catalysed by pyridoxine 5-phosphate synthase: BKK80_15525.
7) Pyridoxine phosphate => Pyridoxal phosphate. Pyridoxine phosphate + Oxygen <=> Hydrogen peroxide + Pyridoxal phosphate (R00278, EC 1.4.3.5). Catalysed by pyridoxamine 5'-phosphate oxidase: BKK80_16570.

C1-unit interconversion, prokaryotes (module M00140, partly present):
1) Tetrahydrofolate => 5,10-Methylenetetrahydrofolate. 5,10-Methylenetetrahydrofolate + Glycine + H2O <=> Tetrahydrofolate + L-Serine (R00945, EC 2.1.2.1). Catalysed by glycine hydroxymethyltransferase: glyA (BKK80_16720).
2) 5,10-Methylenetetrahydrofolate <=> 5,10-Methenyltetrahydrofolate. 5,10-Methylenetetrahydrofolate + NADP+ <=> 5,10-Methenyltetrahydrofolate + NADPH (R01220, EC 1.5.1.5). Catalysed by methylenetetrahydrofolate dehydrogenase (NADP+) / methenyltetrahydrofolate cyclohydrolase: BKK80_13150.
3) 5,10-Methenyltetrahydrofolate <=> 10-Formyltetrahydrofolate. 5,10-Methenyltetrahydrofolate + H2O <=> 10-Formyltetrahydrofolate + H+ (R01655, EC 3.5.4.9). Catalysed by methylenetetrahydrofolate dehydrogenase (NADP+) / methenyltetrahydrofolate cyclohydrolase: BKK80_13150.
4) 10-Formyltetrahydrofolate => Tetrahydrofolate. Reaction R00943.

Further reactions:
  Uroporphyrinogen III => Precorrin 2. 2 S-Adenosyl-L-methionine + Uroporphyrinogen III <=> 2 S-Adenosyl-L-homocysteine + Precorrin 2 (R03194, EC 2.1.1.107). Catalysed by uroporphyrin-III C-methyltransferase: BKK80_17405; uroporphyrinogen III methyltransferase / synthase: BKK80_17130.
  Sirohydrochlorin => Cobalt-sirohydrochlorin. Sirohydrochlorin + Cobalt ion <=> Cobalt-sirohydrochlorin + 2 H+ (R05807, EC 4.99.1.3). Catalysed by sirohydrochlorin cobaltochelatase: BKK80_17400.
  Cobyrinate => Cob(II)yrinate a,c diamide. Cobyrinate + 2 L-Glutamine + 2 ATP + 2 H2O <=> Cob(II)yrinate a,c diamide + 2 L-Glutamate + 2 ADP + 2 Orthophosphate (R05815, EC 6.3.5.11). Catalysed by cobyrinic acid a,c-diamide synthase: BKK80_32280.
  1,4-Dihydroxy-2-naphthoyl-CoA => 1,4-Dihydroxy-2-naphthoate. 1,4-Dihydroxy-2-naphthoyl-CoA + H2O <=> 1,4-Dihydroxy-2-naphthoate + CoA (R07262, EC 3.1.2.28). Catalysed by 1,4-dihydroxy-2-naphthoyl-CoA hydrolase: BKK80_22770.
  Hydrogenobyrinate => Hydrogenobyrinate a,c diamide. Hydrogenobyrinate + 2 L-Glutamine + 2 ATP + 2 H2O <=> Hydrogenobyrinate a,c diamide + 2 Orthophosphate + 2 L-Glutamate + 2 ADP (R05224, EC 6.3.5.9). Catalysed by cobyrinic acid a,c-diamide synthase: BKK80_32280.
  Hydrogenobyrinate a,c diamide => Cob(II)yrinate a,c diamide. Hydrogenobyrinate a,c diamide + Cobalt ion + ATP + H2O <=> Cob(II)yrinate a,c diamide + Orthophosphate + ADP + H+ (R05227, EC 6.6.1.2). Catalysed by cobaltochelatase CobN: BKK80_26650, BKK80_26660; cobaltochelatase CobS: BKK80_31005, BKK80_34695; cobaltochelatase CobT: BKK80_31000.
  Demethylmenaquinol => Menaquinol. Demethylmenaquinol + S-Adenosyl-L-methionine <=> Menaquinol + S-Adenosyl-L-homocysteine (R09736, EC 2.1.1.163). Catalysed by demethylmenaquinone methyltransferase / 2-methoxy-6-polyprenyl-1,4-benzoquinol methylase: BKK80_03940.
  D-Glucose 1-phosphate => UDP-glucose. UTP + D-Glucose 1-phosphate <=> Diphosphate + UDP-glucose (R00289, EC 2.7.7.9). Catalysed by UTP--glucose-1-phosphate uridylyltransferase: BKK80_16410.
  UDP-glucose => UDP-glucuronate. UDP-glucose + H2O + 2 NAD+ <=> UDP-glucuronate + 2 NADH + 2 H+ (R00286, EC 1.1.1.22). Catalysed by UDPglucose 6-dehydrogenase: BKK80_06400.
  L-Gulonate => L-Gulono-1,4-lactone. L-Gulono-1,4-lactone + H2O <=> L-Gulonate (R02933, EC 3.1.1.17). Catalysed by gluconolactonase: BKK80_31470.
  Thiamin monophosphate => Thiamine. Thiamin monophosphate + H2O <=> Thiamine + Orthophosphate (R02135, EC 3.1.3.1). Catalysed by alkaline phosphatase: BKK80_02955, BKK80_02960.
  3-Aminopropanal => beta-Alanine. 3-Aminopropanal + NAD+ + H2O <=> beta-Alanine + NADH + H+ (R00904, EC 1.2.1.3). Catalysed by aldehyde dehydrogenase (NAD+): BKK80_06165, BKK80_10510.
  8-Amino-7-(carboxyamino)nonanoate => Dethiobiotin. 8-Amino-7-(carboxyamino)nonanoate + ATP <=> Dethiobiotin + ADP + Orthophosphate (R12934, EC 6.3.3.3). Catalysed by dethiobiotin synthetase: BKK80_02615.
  Chorismate => 4-Amino-4-deoxychorismate. Chorismate + L-Glutamine <=> 4-Amino-4-deoxychorismate + L-Glutamate (R01716, EC 2.6.1.85). Catalysed by para-aminobenzoate synthetase / 4-amino-4-deoxychorismate lyase: BKK80_17835.
  4-Amino-4-deoxychorismate => 4-Aminobenzoate. 4-Amino-4-deoxychorismate <=> 4-Aminobenzoate + Pyruvate (R05553, EC 4.1.3.38). Catalysed by para-aminobenzoate synthetase / 4-amino-4-deoxychorismate lyase: BKK80_17835.
  Phylloquinone => Phylloquinol. Phylloquinone + NADH + H+ <=> Phylloquinol + NAD+ (R03816, EC 1.6.5.2). Catalysed by NAD(P)H dehydrogenase (quinone): BKK80_33060; NAD(P)H dehydrogenase (quinone): BKK80_09645.
  Heme => Heme O. Heme + H2O + trans,trans-Farnesyl diphosphate <=> Heme O + Diphosphate (R07411, EC 2.5.1.141). Catalysed by heme o synthase: BKK80_03505.
  Heme O => Heme A. Heme O + H2O + 2 Acceptor <=> Heme A + 2 Reduced acceptor (R07412, EC 1.17.99.9). Catalysed by heme a synthase: BKK80_03500.
  GTP => 7,8-Dihydroneopterin 3'-triphosphate. GTP + H2O <=> 7,8-Dihydroneopterin 3'-triphosphate + Formate (R00424, EC 3.5.4.16). Catalysed by GTP cyclohydrolase IA: BKK80_31230; GTP cyclohydrolase IB: BKK80_16290.
  7,8-Dihydroneopterin 3'-triphosphate => 6-Pyruvoyltetrahydropterin. 7,8-Dihydroneopterin 3'-triphosphate <=> 6-Pyruvoyltetrahydropterin + Triphosphate (R04286, EC 4.2.3.12). Catalysed by 6-pyruvoyltetrahydropterin/6-carboxytetrahydropterin synthase: BKK80_10485.
  4-Methyl-5-(2-phosphooxyethyl)thiazole + 4-Amino-5-hydroxymethyl-2-methylpyrimidine diphosphate => Thiamin monophosphate. 4-Amino-5-hydroxymethyl-2-methylpyrimidine diphosphate + 4-Methyl-5-(2-phosphooxyethyl)thiazole <=> Diphosphate + Thiamin monophosphate (R03223, EC 2.5.1.3). Catalysed by thiamine-phosphate pyrophosphorylase: BKK80_02895.
  Menaquinone => Menaquinol. Menaquinone + H+ + NADH <=> Menaquinol + NAD+ (R02964, EC 1.6.5.2). Catalysed by NAD(P)H dehydrogenase (quinone): BKK80_33060; NAD(P)H dehydrogenase (quinone): BKK80_09645.
  NAD+ => NADP+. ATP + NAD+ <=> ADP + NADP+ (R00104, EC 2.7.1.23). Catalysed by NAD+ kinase: BKK80_07830.
  Dihydrofolate <=> Folate. Dihydrofolate + NAD+ <=> Folate + NADH + H+ (R02235, EC 1.5.1.3). Catalysed by dihydrofolate reductase: BKK80_16155.
  Folate => Tetrahydrofolate. Tetrahydrofolate + 2 NAD+ <=> Folate + 2 NADH + 2 H+ (R00937, EC 1.5.1.3). Catalysed by dihydrofolate reductase: BKK80_16155.
  Tetrahydrofolate <=> THF-L-glutamate. ATP + Tetrahydrofolate + L-Glutamate <=> ADP + Orthophosphate + THF-L-glutamate (R00942, EC 6.3.2.17). Catalysed by dihydrofolate synthase / folylpolyglutamate synthase: BKK80_15780.
  Folate => Tetrahydrofolate. Tetrahydrofolate + 2 NADP+ <=> Folate + 2 NADPH + 2 H+ (R00940, EC 1.5.1.3). Catalysed by dihydrofolate reductase: BKK80_16155.
  Dihydrofolate <=> Folate. Dihydrofolate + NADP+ <=> Folate + NADPH + H+ (R02236, EC 1.5.1.3). Catalysed by dihydrofolate reductase: BKK80_16155.
  4-Amino-5-hydroxymethyl-2-methylpyrimidine => 4-Amino-2-methyl-5-(phosphooxymethyl)pyrimidine. ATP + 4-Amino-5-hydroxymethyl-2-methylpyrimidine <=> ADP + 4-Amino-2-methyl-5-(phosphooxymethyl)pyrimidine (R03471, EC 2.7.1.49). Catalysed by hydroxymethylpyrimidine/phosphomethylpyrimidine kinase: BKK80_02925.
  Enzyme N6-(dihydrolipoyl)lysine <=> Enzyme N6-(lipoyl)lysine. Enzyme N6-(dihydrolipoyl)lysine + NAD+ <=> Enzyme N6-(lipoyl)lysine + NADH + H+ (R07618, EC 1.8.1.4). Catalysed by dihydrolipoyl dehydrogenase: BKK80_13110, BKK80_14555, BKK80_29170, BKK80_31530.
  L-Methionine => S-Adenosyl-L-methionine. Orthophosphate + Diphosphate + S-Adenosyl-L-methionine <=> ATP + L-Methionine + H2O (R00177, EC 2.5.1.6). Catalysed by S-adenosylmethionine synthetase: BKK80_02850, BKK80_22050.
  Nicotinamide => Nicotinate. Nicotinamide + H2O <=> Nicotinate + Ammonia (R01268, EC 3.5.1.19). Catalysed by nicotinamidase/pyrazinamidase: BKK80_11485.
  Nicotinate => Nicotinate D-ribonucleotide. Nicotinate D-ribonucleotide + Diphosphate + ADP + Orthophosphate <=> Nicotinate + 5-Phospho-alpha-D-ribose 1-diphosphate + ATP + H2O + H+ (R01724, EC 6.3.4.21). Catalysed by nicotinate phosphoribosyltransferase: BKK80_15705.
  Cob(I)alamin => Cobamide coenzyme. ATP + Cob(I)alamin <=> Triphosphate + Cobamide coenzyme (R01492, EC 2.5.1.17). Catalysed by cob(I)alamin adenosyltransferase: BKK80_17850; cob(I)alamin adenosyltransferase: BKK80_17275.
  3-(4-Hydroxyphenyl)pyruvate => Homogentisate. 3-(4-Hydroxyphenyl)pyruvate + Oxygen <=> Homogentisate + CO2 (R02521, EC 1.13.11.27). Catalysed by 4-hydroxyphenylpyruvate dioxygenase: BKK80_23155, BKK80_24270.
  L-Cysteine => [Enzyme]-S-sulfanylcysteine. [Enzyme]-cysteine + L-Cysteine <=> [Enzyme]-S-sulfanylcysteine + L-Alanine (R07460, EC 2.8.1.7). Catalysed by cysteine desulfurase: BKK80_07930, BKK80_30825.
  Reduced FMN => Dimethylbenzimidazole. Reduced FMN + Oxygen <=> Dimethylbenzimidazole + D-Erythrose 4-phosphate + H2O (R09083, EC 1.13.11.79). Catalysed by 5,6-dimethylbenzimidazole synthase: BKK80_20655.
  Octanoic acid => [Lipoyl-carrier protein E2]-N6-octanoyl-L-lysine. ATP + Octanoic acid + Lipoyl-carrier protein E2 <=> [Lipoyl-carrier protein E2]-N6-octanoyl-L-lysine + AMP + Diphosphate (R12429, EC 6.3.1.20). Catalysed by lipoate---protein ligase: BKK80_28295.
  7,8-Dihydrobiopterin => Tetrahydrobiopterin. Tetrahydrobiopterin + NADP+ <=> 7,8-Dihydrobiopterin + NADPH + H+ (R11765, EC 1.5.1.3). Catalysed by dihydrofolate reductase: BKK80_16155.
  THF-polyglutamate <=> THF-polyglutamate. ATP + THF-polyglutamate(n) + L-Glutamate <=> ADP + Orthophosphate + THF-polyglutamate(n+1) (R04241, EC 6.3.2.17). Catalysed by dihydrofolate synthase / folylpolyglutamate synthase: BKK80_15780.

Modules complete in this genome:
  Riboflavin biosynthesis, plants and bacteria, GTP => riboflavin/FMN/FAD (M00125)
  Tetrahydrofolate biosynthesis, GTP => THF (M00126)
  Adenine ribonucleotide biosynthesis, IMP => ADP,ATP (M00049)
  Pyrimidine ribonucleotide biosynthesis, UMP => UDP/UTP,CDP/CTP (M00052)
  NAD biosynthesis, aspartate => quinolinate => NAD (M00115)
  Glutathione biosynthesis, glutamate => glutathione (M00118)
  Pantothenate biosynthesis, valine/L-aspartate => pantothenate (M00119)
  Coenzyme A biosynthesis, pantothenate => CoA (M00120)
  Heme biosynthesis, plants and bacteria, glutamate => heme (M00121)
  Cobalamin biosynthesis, cobyrinate a,c-diamide => cobalamin (M00122)
  Biotin biosynthesis, pimeloyl-ACP/CoA => biotin (M00123)
  Lipoic acid biosynthesis, plants and bacteria, octanoyl-ACP => dihydrolipoyl-E2/H (M00881)
  Molybdenum cofactor biosynthesis, GTP => molybdenum cofactor (M00880)
